One subsystem of output_orthofinder_from_CFT073 (PaulineGHG/aucomana), a genome-scale metabolic model of an organism or community that the file does not name: 3 reactions and 3 genes.

1. Ornithine carbamoyltransferase
   L-ornithine + carbamoyl phosphate ⇌ H+ + L-citrulline + phosphate  (cytosol)
   Genes: (SF4235) or (SF4235)

2. Ornithine--oxo-glutarate aminotransferase
   L-ornithine + 2-oxoglutarate ⇌ L-glutamate + L-glutamate-5-semialdehyde  (cytosol)
   Genes: SF3114

3. Pyrroline-5-carboxylate reductase
   (S)-1-pyrroline-5-carboxylate + NAD(P)H + 2 H+ → L-proline + NAD(P)+  (cytosol)
   Genes: SF0322

Subsystem: PWY-8187